Lysine biosynthesis in Anaeromassilibacillus sp. An200
Subsystem of 1965587.0 (lanl/friendlyNets), a genome-scale metabolic model of Anaeromassilibacillus sp. An200. It holds 15 reactions and 9 genes.
The model file names no subsystems; reactions are grouped by the subsystem or pathway that their identifiers have in BiGG, VMH, KEGG or MetaCyc, so a group may be only a fragment of its pathway.

reaction | equation | compartment | EC | gene rule | PMID
N-Succinyl-LL-2,6-diaminoheptanedioate amidohydrolase | N-Succinyl-L-2,6-diaminopimelate + H2O ⇌ Succinate + LL-2,6-Diaminopimelate | cytosol | 3.5.1.18 | WP_162611350.1 | -
LL-2,6-Diaminoheptanedioate 2-epimerase | LL-2,6-Diaminopimelate ⇌ meso-2,6-Diaminopimelate | cytosol | 5.1.1.7 | WP_087241781.1 | -
UDP-N-acetylmuramoyl-L-alanyl-D-glutamate:(L)-meso-2,6-diaminoheptanedioate gamma-ligase (ADP-forming) | UDP-N-acetylmuramoyl-L-alanyl-D-glutamate + ATP + meso-2,6-Diaminopimelate → UDP-N-acetylmuramoyl-L-alanyl-D-gamma-glutamyl-meso-2-6-diaminopimelate + ADP + Phosphate + H+ | cytosol | 6.3.2.13 | WP_087240342.1 | -
UDP-N-acetylmuramoyl-L-alanyl-D-glutamyl-meso-2,6-diaminoheptanedioate:D-alanyl-D-alanine ligase(ADP-forming) | ATP + Ala-Ala + UDP-N-acetylmuramoyl-L-alanyl-D-gamma-glutamyl-meso-2-6-diaminopimelate → ADP + Phosphate + H+ + UDP-N-acetylmuramoyl-L-alanyl-D-glutamyl-6-carboxy-L-lysyl-D-alanyl- D-alanine | cytosol | 6.3.2.10, 6.3.2.15 | WP_087240344.1 | -
meso-2,6-diaminoheptanedioate:NADP+ oxidoreductase (deaminating) | H2O + NADP + meso-2,6-Diaminopimelate ⇌ L-2-Amino-6-oxopimelate + NADPH + NH3 + H+ | cytosol | 1.4.1.16 | WP_087237500.1 | -
rxn03012 | L-2-Amino-6-oxopimelate → H2O + H+ + tetrahydrodipicolinate | cytosol | 3.5.99.- | - | -
2,3,4,5-Tetrahydrodipicolinate:NADP+ oxidoreductase | NADP + tetrahydrodipicolinate ⇌ NADPH + H+ + Dihydrodipicolinate | cytosol | 1.3.1.26 | WP_087237819.1 | -
2,3,4,5-tetrahydrodipicolinate:NADP+ 4-oxidoreductase | H2O + NADP + tetrahydrodipicolinate ⇌ NADPH + H+ + (2S,4S)-4-Hydroxy-2,3,4,5-tetrahydrodipicolinate | cytosol | - | WP_087237819.1 | -
L-aspartate-4-semialdehyde hydro-lyase [adding pyruvate and cyclizing; (2S,4S)-4-hydroxy-2,3,4,5-tetrahydrodipicolinate-forming] | Pyruvate + L-Aspartate4-semialdehyde ⇌ (2S,4S)-4-Hydroxy-2,3,4,5-tetrahydrodipicolinate + H2O + H+ | cytosol | 4.3.3.7 | WP_087237821.1 | -
2,3,4,5-tetrahydrodipicolinate:NAD+ 4-oxidoreductase | H2O + NAD + tetrahydrodipicolinate ⇌ NADH + H+ + (2S,4S)-4-Hydroxy-2,3,4,5-tetrahydrodipicolinate | cytosol | 1.17.1.8 | WP_087237819.1 | -
Acetyl-CoA:L-2,3,4,5-tetrahydrodipicolinate N2-acetyltransferase | H2O + Acetyl-CoA + tetrahydrodipicolinate → CoA + L-2-Acetamido-6-oxopimelate | cytosol | 2.3.1.89 | - | -
Acetyl-L,L-diaminopimelate aminotransferase | L-2-Acetamido-6-oxopimelate + L-Glutamate → N-acetyl-LL-2,6-diaminopimelate + 2-Oxoglutarate | cytosol | 2.6.1.- | - | -
LL-2,6-diaminoheptanedioate:2-oxoglutarate aminotransferase | 2-Oxoglutarate + LL-2,6-Diaminopimelate → tetrahydrodipicolinate + H2O + L-Glutamate + H+ | cytosol | 2.6.1.83 | WP_087242055.1 | -
N6-Acetyl-LL-2,6-diaminoheptanedioate amidohydrolase | H2O + N-acetyl-LL-2,6-diaminopimelate → Acetate + LL-2,6-Diaminopimelate | cytosol | 3.5.1.47 | - | -
meso-2,6-diaminoheptanedioate carboxy-lyase (L-lysine-forming) | H+ + meso-2,6-Diaminopimelate → CO2 + L-Lysine | cytosol | 4.1.1.20 | WP_087240960.1 | -